A KEGG organism pathway
Organism: Synechococcus sp. SynAce01 (Prokaryotes > Bacteria > Cyanobacteriota > Synechococcus)
Projected from a reference pathway through KEGG orthologs, so not all of it need apply to this organism.

Reactions:
- UDP-glucose <=> UDP-glucuronate. UDP-glucose + H2O + 2 NAD+ <=> UDP-glucuronate + 2 NADH + 2 H+ (R00286, EC 1.1.1.22). Catalysed by UDPglucose 6-dehydrogenase: BM449_05255.
- D-Ribulose 5-phosphate <=> D-Xylulose 5-phosphate (R01529, EC 5.1.3.1). Catalysed by ribulose-phosphate 3-epimerase: BM449_11025.
- D-Ribulose <=> D-Ribulose 5-phosphate. ATP + D-Ribulose <=> ADP + D-Ribulose 5-phosphate (R01526, EC 2.7.1.47). Catalysed by D-ribulokinase: BM449_09025.

This pathway is Pentose and glucuronate interconversions - Synechococcus sp. SynAce01.
KEGG pathway syny00040
Class: Metabolism > Carbohydrate metabolism
